Lipopolysaccharide biosynthesis in Vibrio cholerae O1 biovar El Tor str. N16961
Subsystem of KBase model GCF_000006745.1, a genome-scale metabolic model of Vibrio cholerae O1 biovar El Tor str. N16961. It holds 18 reactions and 14 genes.
The model file names no subsystems; reactions are grouped by the subsystem or pathway that their identifiers have in BiGG, VMH, KEGG or MetaCyc, so a group may be only a fragment of its pathway.

- H2O + Phosphoenolpyruvate + D-Arabinose5-phosphate -> Phosphate + 3-Deoxy-D-manno-octulosonate8-phosphate in the cytosol. phosphoenolpyruvate:D-arabinose-5-phosphate C-(1-carboxyvinyl)transferase (phosphate-hydrolysing, 2-carboxy-2-oxoethyl-forming) (EC 2.5.1.55, 4.1.2.16), encoded by VC2175. KEGG R03254.
- H2O + 3-Deoxy-D-manno-octulosonate8-phosphate -> Phosphate + KDO in the cytosol. 3-Deoxy-D-manno-octulosonate-8-phosphate 8-phosphohydrolase (EC 3.1.3.45), encoded by VC2524. KEGG R03350.
- CTP + KDO -> PPi + H+ + CMP-KDO in the cytosol. CTP:3-deoxy-D-manno-octulosonate cytidylyltransferase (EC 2.7.7.38), encoded by VC1875. KEGG R03351.
- CMP-KDO + Lipid IV(A) -> CMP + H+ + KDO-lipid IV(A) in the cytosol. CMP-3-deoxy-D-manno-oct-2-ulosonate:lipid IVA 3-deoxy-D-manno-oct-2-ulosonate transferase (EC 2.4.99.12), no gene assigned. KEGG R04658.
- CMP-KDO + KDO-lipid IV(A) -> CMP + H+ + kdo2-lipid iva in the cytosol. CMP-3-deoxy-D-manno-oct-2-ulosonate:(KDO)-lipid IVA 3-deoxy-D-manno-oct-2-ulosonate transferase (EC 2.4.99.13), no gene assigned. KEGG R06285.
- kdo2-lipid iva + Dodecanoyl-ACP -> Lauroyl-KDO2-lipid IV(A) + ACP in the cytosol. Endotoxin Synthesis (lauroyl transferase) (EC 2.3.1.-, 2.3.1.241), encoded by VC0212 and VC1577 and VC0213. KEGG R05146.
- Lauroyl-KDO2-lipid IV(A) + Myristoyl-ACP -> kdo2-lipid a + ACP in the cytosol. Endotoxin Synthesis (myristoyl transferase) (EC 2.3.1.-), no gene assigned. KEGG R05075.
- UDP-N-acetylglucosamine + H+ + HMA -> UDP-3-O-(beta-hydroxymyristoyl)-N-acetylglucosamine + ACP in the cytosol. (R)-3-Hydroxytetradecanoly-[acyl-carrier-protein]:UDP-N-acetyl-glucosamine 3-O-(3-hydroxytetradecanoyl)transferase (EC 2.3.1.129), encoded by VC2248. KEGG R04567.
- H2O + UDP-3-O-(beta-hydroxymyristoyl)-N-acetylglucosamine <-> Acetate + UDP-3-O-(beta-hydroxymyristoyl)-D-glucosamine in the cytosol. UDP-3-O-[(3R)-3-hydroxymyristoyl]-N-acetylglucosamine amidohydrolase (EC 3.5.1.108), encoded by VC2396. KEGG R04587.
- UDP-3-O-(beta-hydroxymyristoyl)-D-glucosamine + HMA -> UDP-2,3-bis(3-hydroxytetradecanoyl)glucosamine + ACP in the cytosol. (3R)-3-hydroxymyristoyl-[acyl-carrier protein]:UDP-3-O-[(3R)-3-hydroxymyristoyl]-alpha-D-glucosamine N-acetyltransferase (EC 2.3.1.191), encoded by VC2250. KEGG R04550.
- UDP-2,3-bis(3-hydroxytetradecanoyl)glucosamine + Lipid X <-> UDP + Lipid A disaccharide in the cytosol. UDP-2,3-bis(3-hydroxytetradecanoyl)glucosamine:2,3-bis-(3-hydroxytetradecanoyl)-alpha-D-glucosaminyl-1-phosphate 2,3-bis(3-hydroxytetradecanoyl)-glucosaminyltransferase (EC 2.4.1.182), encoded by VC2247. KEGG R04606.
- ATP + Lipid A disaccharide <-> ADP + H+ + Lipid IV(A) in the cytosol. ATP:2,3,2',3'-tetrakis(3-hydroxytetradecanoyl)-D-glucosaminyl-beta-D-1,6-glucosaminyl-alpha-phosphate 4-O'-phosphotransferase (EC 2.7.1.130), encoded by VC1877. KEGG R04657.
- H2O + UDP-2,3-bis(3-hydroxytetradecanoyl)glucosamine -> 2 H+ + UMP + Lipid X in the cytosol. UDP-2,3-bis[(3R)-3-hydroxymyristoyl]-alpha-D-glucosamine 2,3-bis[(3R)-3-hydroxymyristoyl]-beta-D-glucosaminyl 1-phosphate phosphohydrolase (EC 3.6.1.54), encoded by VC1850. KEGG R04549.
- Sedoheptulose7-phosphate -> D-Glycero-D-manno-heptose7-phosphate in the cytosol. D-glycero-beta-D-manno-heptose-7-phosphate aldose-ketose-isomerase (EC 5.3.1.28), no gene assigned. KEGG R09768.
- ATP + D-Glycero-D-manno-heptose7-phosphate -> ADP + H+ + D-Glycero-D-manno-heptose1-7-bisphosphate in the cytosol. ATP:D-glycero-beta-D-manno-heptose 7-phosphate 1-phosphotransferase (EC 2.7.1.167), no gene assigned. KEGG R05646.
- H2O + D-Glycero-D-manno-heptose1-7-bisphosphate -> Phosphate + D-Glycero-D-manno-heptose1-phosphate in the cytosol. D-glycero-beta-D-manno-heptose 1,7-bisphosphate 7-phosphohydrolase (EC 3.1.3.82), encoded by VC0908. KEGG R05647.
- ATP + D-Glycero-D-manno-heptose1-phosphate -> PPi + ADP-D-glycero-D-manno-heptose in the cytosol. ATP:D-glycero-beta-D-manno-heptose 1-phosphate adenylyltransferase (EC 2.7.7.70), no gene assigned. KEGG R05644.
- ADP-D-glycero-D-manno-heptose <-> ADP-L-glycero-D-manno-heptose in the cytosol. ADP-D-glycero-D-manno-heptose 6-epimerase (EC 5.1.3.20), encoded by VC0240. KEGG R05176.

Genes: VC1877, VC2175, VC2524, VC0908, VC2247, VC2250, VC2396, VC1875, VC0212, VC1577, VC0213, VC2248, VC1850, VC0240